Glycerophospholipid metabolism in Bradyrhizobium oligotrophicum S58
Subsystem of KBase model GCF_000344805.1, a genome-scale metabolic model of Bradyrhizobium oligotrophicum S58. It holds 105 reactions and 21 genes.
The model file names no subsystems; reactions are grouped by the subsystem or pathway that their identifiers have in BiGG, VMH, KEGG or MetaCyc, so a group may be only a fragment of its pathway.

- H2O + 1-Acyl-sn-glycero-3-phosphoethanolamine hexadec-9-enoyl <-> H+ + Glycerophosphoethanolamine + hexadecenoate in the cytosol. Lysophospholipase L1 (2-acylglycerophosphoethanolamine, n-C16:1) (periplasm) (EC 3.1.1.5), encoded by (S58_RS25625 and S58_RS06365 and S58_RS30745) or S58_RS31360.
- H2O + 2-Acyl-sn-glycero-3-phosphoethanolamine dodecanoyl <-> H+ + Glycerophosphoethanolamine + ddca in the cytosol. Lysophospholipase L2 (2-acylglycerophosphoethanolamine, n-C12:0) (EC 3.1.1.5), encoded by (S58_RS25625 and S58_RS06365 and S58_RS30745) or S58_RS31360.
- H2O + L-2-Lysophosphatidylethanolamine <-> H+ + Glycerophosphoethanolamine + octadecenoate in the cytosol. Lysophospholipase L1 (2-acylglycerophosphoethanolamine, n-C18:1) (periplasm) (EC 3.1.1.5), encoded by (S58_RS25625 and S58_RS06365 and S58_RS30745) or S58_RS31360.
- H2O + 2-Acyl-sn-glycero-3-phosphoethanolamine (n-C16:0) <-> H+ + Palmitate + Glycerophosphoethanolamine in the cytosol. Lysophospholipase L2 (2-acylglycerophosphoethanolamine, n-C16:0) (EC 3.1.1.5), encoded by (S58_RS25625 and S58_RS06365 and S58_RS30745) or S58_RS31360.
- H2O + 1-hexadecanoyl-sn-glycerol 3-phosphate <-> 2 H+ + Glycerol-3-phosphate + Palmitate in the cytosol. Lysophospholipase L1 (2-acylglycerophosphotidate, n-C16:0) (periplasm) (EC 3.1.1.5), encoded by (S58_RS25625 and S58_RS06365 and S58_RS30745) or S58_RS31360.
- H2O + 2-dodecanoyl-sn-glycerol 3-phosphate <-> 2 H+ + Glycerol-3-phosphate + ddca in the cytosol. Lysophospholipase L2 (2-acylglycerophosphotidate, n-C12:0) (EC 3.1.1.5), encoded by (S58_RS25625 and S58_RS06365 and S58_RS30745) or S58_RS31360.
- H2O + 1-dodecanoyl-sn-glycerol 3-phosphate <-> H+ + Glycerol-3-phosphate + ddca in the cytosol. Lysophospholipase L1 (2-acylglycerophosphotidate, n-C12:0) (periplasm) (EC 3.1.1.5), encoded by (S58_RS25625 and S58_RS06365 and S58_RS30745) or S58_RS31360.
- H2O + 2-octadec-11-enoyl-sn-glycerol 3-phosphate <-> 2 H+ + Glycerol-3-phosphate + octadecenoate in the cytosol. Lysophospholipase L2 (2-acylglycerophosphotidate, n-C18:1) (EC 3.1.1.5), encoded by (S58_RS25625 and S58_RS06365 and S58_RS30745) or S58_RS31360.
- H2O + 1-octadec-11-enoyl-sn-glycerol 3-phosphate <-> 2 H+ + Glycerol-3-phosphate + octadecenoate in the cytosol. Lysophospholipase L1 (2-acylglycerophosphotidate, n-C18:1) (periplasm) (EC 3.1.1.5), encoded by (S58_RS25625 and S58_RS06365 and S58_RS30745) or S58_RS31360.
- NADP + Glycerol-3-phosphate <-> NADPH + H+ + Glycerone-phosphate in the cytosol. sn-Glycerol-3-phosphate:NADP+ 2-oxidoreductase (EC 1.1.1.94), encoded by S58_RS01535.
- NAD + Glycerol-3-phosphate <-> NADH + H+ + Glycerone-phosphate in the cytosol. sn-Glycerol-3-phosphate:NAD+ 2-oxidoreductase (EC 1.1.1.8, 1.1.1.94), encoded by S58_RS01535.
- FAD + H+ + Glycerol-3-phosphate <-> Glycerone-phosphate + FADH2 in the cytosol. sn-Glycerol-3-phosphate:(acceptor) 2-oxidoreductase (EC 1.1.5.3, 1.1.99.5), encoded by glpD [S58_RS27690].
- H+ + Glycerol-3-phosphate + Octadecanoyl-ACP -> ACP + 1-octadecanoyl-sn-glycerol 3-phosphate in the cytosol. glycerol-3-phosphate acyltransferase (C18:0) (EC 2.3.1.15), encoded by plsY [S58_RS15870] and plsX [S58_RS16320].
- H2O + 1-octadecanoyl-sn-glycerol 3-phosphate <-> H+ + Glycerol-3-phosphate + ocdca in the cytosol. Lysophospholipase L1 (2-acylglycerophosphotidate, n-C18:0) (periplasm) (EC 3.1.1.5), encoded by (S58_RS25625 and S58_RS06365 and S58_RS30745) or S58_RS31360.
- Glycerol-3-phosphate + CDP-1,2-dihexadecanoylglycerol <-> CMP + Phosphatidylglycerophosphate dihexadecanoyl in the cytosol. Phosphatidylglycerol synthase (n-C16:0) (EC 2.7.8.5), encoded by pgsA [S58_RS30545].
- H2O + Phosphatidylglycerophosphate dihexadecanoyl -> Phosphate + H+ + Phosphatidylglycerol dihexadecanoyl in the cytosol. phosphatidylglycerol phosphate phosphatase (n-C16:0) (EC 3.1.3.27), encoded by S58_RS19365.
- Glycerol-3-phosphate + CDP-1,2-dioctadec-11-enoylglycerol <-> CMP + Phosphatidylglycerophosphate dioctadec-11-enoyl in the cytosol. Phosphatidylglycerol synthase (n-C18:1) (EC 2.7.8.5), encoded by pgsA [S58_RS30545].
- H2O + Phosphatidylglycerophosphate dioctadec-11-enoyl -> Phosphate + H+ + Phosphatidylglycerol dioctadec-11-enoyl in the cytosol. phosphatidylglycerol phosphate phosphatase (n-C18:1) (EC 3.1.3.27), encoded by S58_RS19365.
- H2O + 2-octadecanoyl-sn-glycerol 3-phosphate <-> 2 H+ + Glycerol-3-phosphate + ocdca in the cytosol. Lysophospholipase L2 (2-acylglycerophosphotidate, n-C18:0) (EC 3.1.1.5), encoded by (S58_RS25625 and S58_RS06365 and S58_RS30745) or S58_RS31360.
- H2O + 2-hexadec-9-enoyl-sn-glycerol 3-phosphate <-> 2 H+ + Glycerol-3-phosphate + hexadecenoate in the cytosol. Lysophospholipase L2 (2-acylglycerophosphotidate, n-C16:1) (EC 3.1.1.5), encoded by (S58_RS25625 and S58_RS06365 and S58_RS30745) or S58_RS31360.
- Glycerol-3-phosphate + Dodecanoyl-ACP -> ACP + 1-dodecanoyl-sn-glycerol 3-phosphate in the cytosol. glycerol-3-phosphate acyltransferase (C12:0) (EC 2.3.1.15), encoded by plsY [S58_RS15870] and plsX [S58_RS16320].
- H+ + Dodecanoyl-ACP + 1-dodecanoyl-sn-glycerol 3-phosphate -> ACP + 1,2-didodecanoyl-sn-glycerol 3-phosphate in the cytosol. 1-tetradecanoyl-sn-glycerol 3-phosphate O-acyltransferase (n-C12:0) (EC 2.3.1.51), encoded by S58_RS05715.
- CTP + 1,2-didodecanoyl-sn-glycerol 3-phosphate <-> PPi + H+ + CDP-1,2-didodecanoylglycerol in the cytosol. CDP-diacylglycerol synthetase (n-C12:0) (EC 2.7.7.41), encoded by S58_RS16935.
- L-Serine + CDP-1,2-didodecanoylglycerol -> CMP + 2 H+ + phosphatidylserine didodecanoyl in the cytosol. Phosphatidylserine syntase (n-C12:0) (EC 2.7.8.8), encoded by S58_RS14620.
- 2 H+ + phosphatidylserine didodecanoyl <-> CO2 + phosphatidylethanolamine didodecanoyl in the cytosol. Phosphatidylserine decarboxylase (n-C12:0) (EC 4.1.1.65), encoded by S58_RS14615.
- Glycerol-3-phosphate + CDP-1,2-didodecanoylglycerol <-> CMP + Phosphatidylglycerophosphate didodecanoyl in the cytosol. Phosphatidylglycerol synthase (n-C12:0) (EC 2.7.8.5), encoded by pgsA [S58_RS30545].
- H2O + Phosphatidylglycerophosphate didodecanoyl -> Phosphate + H+ + Phosphatidylglycerol didodecanoyl in the cytosol. phosphatidylglycerol phosphate phosphatase (n-C14:0) (EC 3.1.3.27), encoded by S58_RS19365.
- ATP + 1,2-Diacyl-sn-glycerol didodecanoyl <-> ADP + 1,2-didodecanoyl-sn-glycerol 3-phosphate in the cytosol. diacylglycerol kinase (n-C12:0) (EC 2.7.1.107), encoded by S58_RS14565.
- Glycerol-3-phosphate + CDP-1,2-dioctadecanoylglycerol <-> CMP + Phosphatidylglycerophosphate dioctadecanoyl in the cytosol. Phosphatidylglycerol synthase (n-C18:0) (EC 2.7.8.5), encoded by pgsA [S58_RS30545].
- H2O + Phosphatidylglycerophosphate dioctadecanoyl -> Phosphate + H+ + Phosphatidylglycerol dioctadecanoyl in the cytosol. phosphatidylglycerol phosphate phosphatase (n-C18:0) (EC 3.1.3.27), encoded by S58_RS19365.
- H2O + 2-hexadecanoyl-sn-glycerol 3-phosphate <-> 2 H+ + Glycerol-3-phosphate + Palmitate in the cytosol. Lysophospholipase L2 (2-acylglycerophosphotidate, n-C16:0) (EC 3.1.1.5), encoded by (S58_RS25625 and S58_RS06365 and S58_RS30745) or S58_RS31360.
- Glycerol-3-phosphate + Myristoyl-ACP -> ACP + 1-tetradecanoyl-sn-glycerol 3-phosphate in the cytosol. glycerol-3-phosphate acyltransferase (C14:0) (EC 2.3.1.15), encoded by plsY [S58_RS15870] and plsX [S58_RS16320].
- H+ + Myristoyl-ACP + 1-tetradecanoyl-sn-glycerol 3-phosphate -> ACP + 1,2-ditetradecanoyl-sn-glycerol 3-phosphate in the cytosol. 1-tetradecanoyl-sn-glycerol 3-phosphate O-acyltransferase (n-C14:0) (EC 2.3.1.51), encoded by S58_RS05715.
- CTP + 1,2-ditetradecanoyl-sn-glycerol 3-phosphate <-> PPi + H+ + CDP-1,2-ditetradecanoylglycerol in the cytosol. CDP-diacylglycerol synthetase (n-C14:0) (EC 2.7.7.41), encoded by S58_RS16935.
- L-Serine + CDP-1,2-ditetradecanoylglycerol -> CMP + 2 H+ + phosphatidylserine ditetradecanoyl in the cytosol. Phosphatidylserine syntase (n-C14:0) (EC 2.7.8.8), encoded by S58_RS14620.
- 2 H+ + phosphatidylserine ditetradecanoyl <-> CO2 + phosphatidylethanolamine ditetradecanoyl in the cytosol. Phosphatidylserine decarboxylase (n-C14:0) (EC 4.1.1.65), encoded by S58_RS14615.
- Glycerol-3-phosphate + CDP-1,2-ditetradecanoylglycerol <-> CMP + Phosphatidylglycerophosphate ditetradecanoyl in the cytosol. Phosphatidylglycerol synthase (n-C14:0) (EC 2.7.8.5), encoded by pgsA [S58_RS30545].
- H2O + Phosphatidylglycerophosphate ditetradecanoyl -> Phosphate + H+ + Phosphatidylglycerol ditetradecanoyl in the cytosol. phosphatidylglycerol phosphate phosphatase (n-C14:0) (EC 3.1.3.27), encoded by S58_RS19365.
- ATP + 1,2-Diacyl-sn-glycerol ditetradecanoyl <-> ADP + 1,2-ditetradecanoyl-sn-glycerol 3-phosphate in the cytosol. diacylglycerol kinase (n-C14:0) (EC 2.7.1.107), encoded by S58_RS14565.
- H2O + 1-tetradecanoyl-sn-glycerol 3-phosphate <-> H+ + Glycerol-3-phosphate + Myristic acid in the cytosol. Lysophospholipase L1 (2-acylglycerophosphotidate, n-C14:0) (periplasm) (EC 3.1.1.5), encoded by (S58_RS25625 and S58_RS06365 and S58_RS30745) or S58_RS31360.
- 2 H+ + Glycerol-3-phosphate + Octadecenoyl-ACP -> ACP + 1-octadec-11-enoyl-sn-glycerol 3-phosphate in the cytosol. glycerol-3-phosphate acyltransferase (C18:1) (EC 2.3.1.15), encoded by plsY [S58_RS15870] and plsX [S58_RS16320].
- H+ + Octadecenoyl-ACP + 1-octadec-11-enoyl-sn-glycerol 3-phosphate -> ACP + 1,2-dioctadec-11-enoyl-sn-glycerol 3-phosphate in the cytosol. 1-octadec-7-enoyl-sn-glycerol 3-phosphate O-acyltransferase (n-C18:1) (EC 2.3.1.51), encoded by S58_RS05715.
- ATP + 1,2-Diacyl-sn-glycerol dioctadec-11-enoyl <-> ADP + 1,2-dioctadec-11-enoyl-sn-glycerol 3-phosphate in the cytosol. diacylglycerol kinase (n-C18:1) (EC 2.7.1.107), encoded by S58_RS14565.
- CTP + 1,2-dioctadec-11-enoyl-sn-glycerol 3-phosphate <-> PPi + H+ + CDP-1,2-dioctadec-11-enoylglycerol in the cytosol. CDP-diacylglycerol synthetase (n-C18:1) (EC 2.7.7.41), encoded by S58_RS16935.
- L-Serine + CDP-1,2-dioctadec-11-enoylglycerol -> CMP + 2 H+ + phosphatidylserine dioctadec-11-enoyl in the cytosol. Phosphatidylserine syntase (n-C18:1) (EC 2.7.8.8), encoded by S58_RS14620.
- 2 H+ + phosphatidylserine dioctadec-11-enoyl <-> CO2 + phosphatidylethanolamine dioctadec-11-enoyl in the cytosol. Phosphatidylserine decarboxylase (n-C18:1) (EC 4.1.1.65), encoded by S58_RS14615.
- Glycerol-3-phosphate + CDP-1,2-ditetradec-7-enoylglycerol <-> CMP + Phosphatidylglycerophosphate ditetradec-7-enoyl in the cytosol. Phosphatidylglycerol synthase (n-C14:1) (EC 2.7.8.5), encoded by pgsA [S58_RS30545].
- H2O + Phosphatidylglycerophosphate ditetradec-7-enoyl -> Phosphate + H+ + Phosphatidylglycerol ditetradec-7-enoyl in the cytosol. phosphatidylglycerol phosphate phosphatase (n-C14:1) (EC 3.1.3.27), encoded by S58_RS19365.
- H2O + 2-tetradecanoyl-sn-glycerol 3-phosphate <-> 2 H+ + Glycerol-3-phosphate + Myristic acid in the cytosol. Lysophospholipase L2 (2-acylglycerophosphotidate, n-C14:0) (EC 3.1.1.5), encoded by (S58_RS25625 and S58_RS06365 and S58_RS30745) or S58_RS31360.
- 2 H+ + Glycerol-3-phosphate + Tetradecenoyl-ACP -> ACP + 1-tetradec-7-enoyl-sn-glycerol 3-phosphate in the cytosol. glycerol-3-phosphate acyltransferase (C14:1) (EC 2.3.1.15), encoded by plsY [S58_RS15870] and plsX [S58_RS16320].
- H2O + 1-tetradec-7-enoyl-sn-glycerol 3-phosphate -> 2 H+ + Glycerol-3-phosphate + tetradecenoate in the cytosol. Lysophospholipase L1 (2-acylglycerophosphotidate, n-C14:1) (periplasm) (EC 3.1.1.5), encoded by (S58_RS25625 and S58_RS06365 and S58_RS30745) or S58_RS31360.
- 2 H+ + Glycerol-3-phosphate + Hexadecenoyl-ACP -> ACP + 1-hexadec-9-enoyl-sn-glycerol 3-phosphate in the cytosol. glycerol-3-phosphate acyltransferase (C16:1) (EC 2.3.1.15), encoded by plsY [S58_RS15870] and plsX [S58_RS16320].
- H+ + Hexadecenoyl-ACP + 1-hexadec-9-enoyl-sn-glycerol 3-phosphate -> ACP + 1,2-dihexadec-9-enoyl-sn-glycerol 3-phosphate in the cytosol. 1-hexadec-7-enoyl-sn-glycerol 3-phosphate O-acyltransferase (n-C16:1) (EC 2.3.1.51), encoded by S58_RS05715.
- CTP + 1,2-dihexadec-9-enoyl-sn-glycerol 3-phosphate <-> PPi + H+ + CDP-1,2-dihexadec-9-enoylglycerol in the cytosol. CDP-diacylglycerol synthetase (n-C16:1) (EC 2.7.7.41), encoded by S58_RS16935.
- L-Serine + CDP-1,2-dihexadec-9-enoylglycerol -> CMP + 2 H+ + phosphatidylserine dihexadec-9-enoyl in the cytosol. Phosphatidylserine syntase (n-C16:1) (EC 2.7.8.8), encoded by S58_RS14620.
- 2 H+ + phosphatidylserine dihexadec-9-enoyl <-> CO2 + phosphatidylethanolamine dihexadec-9enoyl in the cytosol. Phosphatidylserine decarboxylase (n-C16:1) (EC 4.1.1.65), encoded by S58_RS14615.
- Glycerol-3-phosphate + CDP-1,2-dihexadec-9-enoylglycerol <-> CMP + Phosphatidylglycerophosphate dihexadec-9-enoyl in the cytosol. Phosphatidylglycerol synthase (n-C16:1) (EC 2.7.8.5), encoded by pgsA [S58_RS30545].
- H2O + Phosphatidylglycerophosphate dihexadec-9-enoyl -> Phosphate + H+ + Phosphatidylglycerol dihexadec-9-enoyl in the cytosol. phosphatidylglycerol phosphate phosphatase (n-C16:1) (EC 3.1.3.27), encoded by S58_RS19365.
- ATP + 1,2-Diacyl-sn-glycerol dihexadec-9-enoyl <-> ADP + 1,2-dihexadec-9-enoyl-sn-glycerol 3-phosphate in the cytosol. diacylglycerol kinase (n-C16:1) (EC 2.7.1.107), encoded by S58_RS14565.
- H2O + 1-hexadec-9-enoyl-sn-glycerol 3-phosphate <-> 2 H+ + Glycerol-3-phosphate + hexadecenoate in the cytosol. Lysophospholipase L1 (2-acylglycerophosphotidate, n-C16:1) (periplasm) (EC 3.1.1.5), encoded by (S58_RS25625 and S58_RS06365 and S58_RS30745) or S58_RS31360.
- 2 H+ + Glycerol-3-phosphate + Palmitoyl-ACP -> ACP + 1-hexadecanoyl-sn-glycerol 3-phosphate in the cytosol. glycerol-3-phosphate acyltransferase (C16:0) (EC 2.3.1.15), encoded by plsY [S58_RS15870] and plsX [S58_RS16320].
- H+ + Palmitoyl-ACP + 1-hexadecanoyl-sn-glycerol 3-phosphate -> ACP + 1,2-dihexadecanoyl-sn-glycerol 3-phosphate in the cytosol. 1-hexadecanoyl-sn-glycerol 3-phosphate O-acyltransferase (n-C16:0) (EC 2.3.1.51), encoded by S58_RS05715.
- ATP + 1,2-Diacyl-sn-glycerol dihexadecanoyl <-> ADP + 1,2-dihexadecanoyl-sn-glycerol 3-phosphate in the cytosol. diacylglycerol kinase (n-C16:0) (EC 2.7.1.107), encoded by S58_RS14565.
- CTP + 1,2-dihexadecanoyl-sn-glycerol 3-phosphate <-> PPi + H+ + CDP-1,2-dihexadecanoylglycerol in the cytosol. CDP-diacylglycerol synthetase (n-C16:0) (EC 2.7.7.41), encoded by S58_RS16935.
- L-Serine + CDP-1,2-dihexadecanoylglycerol -> CMP + 2 H+ + phosphatidylserine dihexadecanoyl in the cytosol. Phosphatidylserine syntase (n-C16:0) (EC 2.7.8.8), encoded by S58_RS14620.
- 2 H+ + phosphatidylserine dihexadecanoyl <-> CO2 + phosphatidylethanolamine dihexadecanoyl in the cytosol. Phosphatidylserine decarboxylase (n-C16:0) (EC 4.1.1.65), encoded by S58_RS14615.
- H2O + 1-Acyl-sn-glycero-3-phosphoglycerol hexadec-9-enoyl <-> H+ + Glycerophosphoglycerol + hexadecenoate in the cytosol. Lysophospholipase L1 (2-acylglycerophosphoglycerol, n-C16:1) (periplasm) (EC 3.1.1.5), encoded by (S58_RS25625 and S58_RS06365 and S58_RS30745) or S58_RS31360.
- H2O + Glycerophosphoglycerol -> H+ + Glycerol-3-phosphate + Glycerol in the cytosol. Glycerophosphodiester phosphodiesterase (Glycerophosphoglycerol) (EC 3.1.4.46), encoded by S58_RS15705 and S58_RS34550 and S58_RS20820.
- H2O + 2-Acyl-sn-glycero-3-phosphoglycerol dodecanoyl <-> H+ + ddca + Glycerophosphoglycerol in the cytosol. Lysophospholipase L2 (2-acylglycerophosphoglycerol, n-C12:0) (EC 3.1.1.5), encoded by (S58_RS25625 and S58_RS06365 and S58_RS30745) or S58_RS31360.
- H2O + 1-Acyl-sn-glycero-3-phosphoethanolamine dodecanoyl <-> H+ + Glycerophosphoethanolamine + ddca in the cytosol. Lysophospholipase L1 (2-acylglycerophosphoethanolamine, n-C12:0) (periplasm) (EC 3.1.1.5), encoded by (S58_RS25625 and S58_RS06365 and S58_RS30745) or S58_RS31360.
- H2O + 2-Acyl-sn-glycero-3-phosphoethanolamine octadec-11-enoyl <-> H+ + Glycerophosphoethanolamine + octadecenoate in the cytosol. Lysophospholipase L2 (2-acylglycerophosphoethanolamine, n-C18:1) (EC 3.1.1.5), encoded by (S58_RS25625 and S58_RS06365 and S58_RS30745) or S58_RS31360.
- H2O + 2-Acyl-sn-glycero-3-phosphoethanolamine tetradecanoyl <-> H+ + Glycerophosphoethanolamine + Myristic acid in the cytosol. Lysophospholipase L2 (2-acylglycerophosphoethanolamine, n-C14:0) (EC 3.1.1.5), encoded by (S58_RS25625 and S58_RS06365 and S58_RS30745) or S58_RS31360.
- H2O + 2-Acyl-sn-glycero-3-phosphoethanolamine (n-C18:0) <-> H+ + Glycerophosphoethanolamine + ocdca in the cytosol. Lysophospholipase L2 (2-acylglycerophosphoethanolamine, n-C18:0) (EC 3.1.1.5), encoded by (S58_RS25625 and S58_RS06365 and S58_RS30745) or S58_RS31360.
- H2O + 1-Acyl-sn-glycero-3-phosphoethanolamine tetradecanoyl <-> H+ + Glycerophosphoethanolamine + Myristic acid in the cytosol. Lysophospholipase L1 (2-acylglycerophosphoethanolamine, n-C14:0) (periplasm) (EC 3.1.1.5), encoded by (S58_RS25625 and S58_RS06365 and S58_RS30745) or S58_RS31360.
- H2O + Glycerophosphoethanolamine -> H+ + Glycerol-3-phosphate + Aminoethanol in the cytosol. sn-Glycero-3-phosphoethanolamine glycerophosphohydrolase (EC 3.1.4.2, 3.1.4.46), encoded by S58_RS15705 and S58_RS34550 and S58_RS20820.
- Aminoethanol -> NH3 + Acetaldehyde in the cytosol. ethanolamine ammonia-lyase (acetaldehyde-forming) (EC 4.3.1.7), encoded by (S58_RS20865 and S58_RS27435) or (eutC [S58_RS20870] and eutC [S58_RS27440]).
- H2O + 1-Acyl-sn-glycero-3-phosphoethanolamine hexadecanoyl <-> H+ + Palmitate + Glycerophosphoethanolamine in the cytosol. Lysophospholipase L1 (2-acylglycerophosphoethanolamine, n-C16:0) (periplasm) (EC 3.1.1.5), encoded by (S58_RS25625 and S58_RS06365 and S58_RS30745) or S58_RS31360.
- H2O + 1-Acyl-sn-glycero-3-phosphoglycerol hexadecanoyl <-> H+ + Palmitate + Glycerophosphoglycerol in the cytosol. Lysophospholipase L1 (2-acylglycerophosphoglycerol, n-C16:0) (periplasm) (EC 3.1.1.5), encoded by (S58_RS25625 and S58_RS06365 and S58_RS30745) or S58_RS31360.
- H2O + 2-Acyl-sn-glycero-3-phosphoglycerol hexadecanoyl <-> H+ + Palmitate + Glycerophosphoglycerol in the cytosol. Lysophospholipase L2 (2-acylglycerophosphoglycerol, n-C16:0) (EC 3.1.1.5), encoded by (S58_RS25625 and S58_RS06365 and S58_RS30745) or S58_RS31360.
- H2O + 1-Acyl-sn-glycero-3-phosphoglycerol octadecanoyl <-> H+ + ocdca + Glycerophosphoglycerol in the cytosol. Lysophospholipase L1 (2-acylglycerophosphoglycerol, n-C18:0) (periplasm) (EC 3.1.1.5), encoded by (S58_RS25625 and S58_RS06365 and S58_RS30745) or S58_RS31360.
- H2O + 2-Acyl-sn-glycero-3-phosphoglycerol octadecanoyl <-> H+ + ocdca + Glycerophosphoglycerol in the cytosol. Lysophospholipase L2 (2-acylglycerophosphoglycerol, n-C18:0) (EC 3.1.1.5), encoded by (S58_RS25625 and S58_RS06365 and S58_RS30745) or S58_RS31360.
- H2O + 1-Acyl-sn-glycero-3-phosphoglycerol tetradec-7-enoyl <-> H+ + Glycerophosphoglycerol + tetradecenoate in the cytosol. Lysophospholipase L1 (2-acylglycerophosphoglycerol, n-C14:1) (periplasm) (EC 3.1.1.5), encoded by (S58_RS25625 and S58_RS06365 and S58_RS30745) or S58_RS31360.
- H2O + 2-Acyl-sn-glycero-3-phosphoglycerol tetradecanoyl <-> H+ + Glycerophosphoglycerol + Myristic acid in the cytosol. Lysophospholipase L2 (2-acylglycerophosphoglycerol, n-C14:0) (EC 3.1.1.5), encoded by (S58_RS25625 and S58_RS06365 and S58_RS30745) or S58_RS31360.
- H2O + 2-Acyl-sn-glycero-3-phosphoglycerol octadec-11-enoyl <-> H+ + Glycerophosphoglycerol + octadecenoate in the cytosol. Lysophospholipase L2 (2-acylglycerophosphoglycerol, n-C18:1) (EC 3.1.1.5), encoded by (S58_RS25625 and S58_RS06365 and S58_RS30745) or S58_RS31360.
- H2O + 1-Acyl-sn-glycero-3-phosphoglycerol dodecanoyl <-> H+ + ddca + Glycerophosphoglycerol in the cytosol. Lysophospholipase L1 (2-acylglycerophosphoglycerol, n-C12:0) (periplasm) (EC 3.1.1.5), encoded by (S58_RS25625 and S58_RS06365 and S58_RS30745) or S58_RS31360.
- H2O + 1-Acyl-sn-glycero-3-phosphoglycerol tetradecanoyl <-> H+ + Glycerophosphoglycerol + Myristic acid in the cytosol. Lysophospholipase L1 (2-acylglycerophosphoglycerol, n-C14:0) (periplasm) (EC 3.1.1.5), encoded by (S58_RS25625 and S58_RS06365 and S58_RS30745) or S58_RS31360.
- H2O + 1-Acyl-sn-glycero-3-phosphoglycerol octadec-11-enoyl <-> H+ + Glycerophosphoglycerol + octadecenoate in the cytosol. Lysophospholipase L1 (2-acylglycerophosphoglycerol, n-C18:1) (periplasm) (EC 3.1.1.5), encoded by (S58_RS25625 and S58_RS06365 and S58_RS30745) or S58_RS31360.
- H2O + 2-Acyl-sn-glycero-3-phosphoglycerol hexadec-9-enoyl <-> H+ + Glycerophosphoglycerol + hexadecenoate in the cytosol. Lysophospholipase L2 (2-acylglycerophosphoglycerol, n-C16:1) (EC 3.1.1.5), encoded by (S58_RS25625 and S58_RS06365 and S58_RS30745) or S58_RS31360.
- H2O + 2-Acyl-sn-glycero-3-phosphoethanolamine hexadec-9-enoyl <-> H+ + Glycerophosphoethanolamine + hexadecenoate in the cytosol. Lysophospholipase L2 (2-acylglycerophosphoethanolamine, n-C16:1) (EC 3.1.1.5), encoded by (S58_RS25625 and S58_RS06365 and S58_RS30745) or S58_RS31360.
- H2O + 1-Acyl-sn-glycero-3-phosphoethanolamine tetradec-7-enoyl <-> H+ + Glycerophosphoethanolamine + tetradecenoate in the cytosol. Lysophospholipase L1 (2-acylglycerophosphoethanolamine, n-C14:1) (periplasm) (EC 3.1.1.5), encoded by (S58_RS25625 and S58_RS06365 and S58_RS30745) or S58_RS31360.
- H+ + Tetradecenoyl-ACP + 1-tetradec-7-enoyl-sn-glycerol 3-phosphate -> ACP + 1,2-ditetradec-7-enoyl-sn-glycerol 3-phosphate in the cytosol. 1-tetradec-7-enoyl-sn-glycerol 3-phosphate O-acyltransferase (n-C14:1) (EC 2.3.1.51), encoded by S58_RS05715.
- ATP + 1,2-Diacyl-sn-glycerol ditetradec-7-enoyl <-> ADP + 1,2-ditetradec-7-enoyl-sn-glycerol 3-phosphate in the cytosol. diacylglycerol kinase (n-C14:1) (EC 2.7.1.107), encoded by S58_RS14565.
- CTP + 1,2-ditetradec-7-enoyl-sn-glycerol 3-phosphate <-> PPi + H+ + CDP-1,2-ditetradec-7-enoylglycerol in the cytosol. CDP-diacylglycerol synthetase (n-C14:1) (EC 2.7.7.41), encoded by S58_RS16935.
- L-Serine + CDP-1,2-ditetradec-7-enoylglycerol -> CMP + 2 H+ + phosphatidylserine ditetradec-7-enoyl in the cytosol. Phosphatidylserine syntase (n-C14:1) (EC 2.7.8.8), encoded by S58_RS14620.
- 2 H+ + phosphatidylserine ditetradec-7-enoyl <-> CO2 + phosphatidylethanolamine ditetradec-7-enoyl in the cytosol. Phosphatidylserine decarboxylase (n-C14:1) (EC 4.1.1.65), encoded by S58_RS14615.
- 2 H+ + Octadecanoyl-ACP + 1-octadecanoyl-sn-glycerol 3-phosphate -> ACP + 1,2-dioctadecanoyl-sn-glycerol 3-phosphate in the cytosol. 1-octadecanoyl-sn-glycerol 3-phosphate O-acyltransferase (n-C18:0) (EC 2.3.1.51), encoded by S58_RS05715.
- CTP + 1,2-dioctadecanoyl-sn-glycerol 3-phosphate <-> PPi + H+ + CDP-1,2-dioctadecanoylglycerol in the cytosol. CDP-diacylglycerol synthetase (n-C18:0) (EC 2.7.7.41), encoded by S58_RS16935.
- L-Serine + CDP-1,2-dioctadecanoylglycerol -> CMP + 2 H+ + phosphatidylserine dioctadecanoyl in the cytosol. Phosphatidylserine syntase (n-C18:0) (EC 2.7.8.8), encoded by S58_RS14620.
- 2 H+ + phosphatidylserine dioctadecanoyl <-> CO2 + phosphatidylethanolamine dioctadecanoyl in the cytosol. Phosphatidylserine decarboxylase (n-C18:0) (EC 4.1.1.65), encoded by S58_RS14615.
- ATP + 1,2-Diacyl-sn-glycerol dioctadecanoyl <-> ADP + 1,2-dioctadecanoyl-sn-glycerol 3-phosphate in the cytosol. diacylglycerol kinase (n-C18:0) (EC 2.7.1.107), encoded by S58_RS14565.
- H2O + Glycerophosphocholine -> H+ + Glycerol-3-phosphate + Choline in the cytosol. sn-Glycero-3-phosphocholine glycerophosphohydrolase (EC 3.1.4.2, 3.1.4.46), encoded by S58_RS15705 and S58_RS34550 and S58_RS20820.
- H2O + 2-Acyl-sn-glycero-3-phosphoglycerol tetradec-7-enoyl -> H+ + Glycerophosphoglycerol + tetradecenoate in the cytosol. Lysophospholipase L2 (2-acylglycerophosphoglycerol, n-C14:1) (EC 3.1.1.5), encoded by (S58_RS25625 and S58_RS06365 and S58_RS30745) or S58_RS31360.
- H2O + 2-Acyl-sn-glycero-3-phosphoethanolamine tetradec-7-enoyl -> H+ + Glycerophosphoethanolamine + tetradecenoate in the cytosol. Lysophospholipase L2 (2-acylglycerophosphoethanolamine, n-C14:1) (EC 3.1.1.5), encoded by (S58_RS25625 and S58_RS06365 and S58_RS30745) or S58_RS31360.
- H2O + H+ + L-2-Lysophosphatidylethanolamine -> Glycerophosphoethanolamine + ocdca in the cytosol. Lysophospholipase L1 (2-acylglycerophosphoethanolamine, n-C18:0) (periplasm) (EC 3.1.1.5), encoded by (S58_RS25625 and S58_RS06365 and S58_RS30745) or S58_RS31360.
- H2O + 2-tetradec-7-enoyl-sn-glycerol 3-phosphate -> 2 H+ + Glycerol-3-phosphate + tetradecenoate in the cytosol. Lysophospholipase L2 (2-acylglycerophosphotidate, n-C14:1) (EC 3.1.1.5), encoded by (S58_RS25625 and S58_RS06365 and S58_RS30745) or S58_RS31360.